Valine, leucine and isoleucine biosynthesis in Prevotella sp. CAG:1320 (metagenomic species pangenome msp_1045)
Subsystem of Gut microbiome atlas model msp_1045, a genome-scale metabolic model of Prevotella sp. CAG:1320 (metagenomic species pangenome msp_1045). It holds 13 reactions.
The model file names no subsystems; reactions are grouped by the subsystem or pathway that their identifiers have in BiGG, VMH, KEGG or MetaCyc, so a group may be only a fragment of its pathway.

1. rxn00735, EC 1.1.1.85
   NADH + CO2 + 2-Oxobutyrate <=> NAD + D-erythro-3-Methylmalate  (cytosol)

2. rxn02751
   H2O + Citraconate <=> D-erythro-3-Methylmalate  (cytosol)

3. 3-Carboxy-3-hydroxy-4-methylpentanoate 3-methyl-2-oxobutanoate-lyase, EC 2.3.3.13, 4.1.3.12
   H2O + Acetyl-CoA + 3-Methyl-2-oxobutanoate => CoA + H+ + 2-Isopropylmalate  (cytosol)

4. 2-Isopropylmalate hydro-lyase, EC 4.2.1.33
   2-Isopropylmalate <=> H2O + 2-Isopropylmaleate  (cytosol)

5. 3-Isopropylmalate hydro-lyase, EC 4.2.1.33
   3-Isopropylmalate <=> H2O + 2-Isopropylmaleate  (cytosol)

6. 3-Isopropylmalate:NAD+ oxidoreductase, EC 1.1.1.85
   NAD + 3-Isopropylmalate <=> NADH + H+ + 2-isopropyl-3-oxosuccinate  (cytosol)

7. (R)-2,3-Dihydroxy-3-methylbutanoate:NADP+ oxidoreductase, EC 1.1.1.86
   NADPH + H+ + 2-Oxo-3-hydroxyisovalerate => NADP + 2,3-Dihydroxy-isovalerate  (cytosol)

8. rxn05109, EC 2.3.3.-, 2.3.1.182
   H2O + Pyruvate + Acetyl-CoA => CoA + H+ + D-Citramalate  (cytosol)

9. (R)-2-Methylmalate hydro-lyase, EC 4.2.1.35
   D-Citramalate <=> H2O + Citraconate  (cytosol)

10. 2-aceto-2-hydroxybutanoate synthase, EC 4.1.3.18
   Pyruvate + H+ + 2-Oxobutyrate => CO2 + 2-Aceto-2-hydroxybutanoate  (cytosol)

11. (S)-2-Aceto-2-hydroxybutanoate:NADP+ oxidoreductase (isomerizing), EC 1.1.1.86, 5.4.99.3
   2-Aceto-2-hydroxybutanoate <=> (R)-3-Hydroxy-3-methyl-2-oxopentanoate  (cytosol)

12. (R)-2,3-Dihydroxy-3-methylpentanoate:NADP+ oxidoreductase, EC 1.1.1.86
   NADPH + H+ + (R)-3-Hydroxy-3-methyl-2-oxopentanoate => NADP + 2,3-Dihydroxy-3-methylvalerate  (cytosol)

13. (R)-2,3-Dihydroxy-3-methylpentanoate hydro-lyase, EC 4.2.1.9
   2,3-Dihydroxy-3-methylvalerate => H2O + 3MOP  (cytosol)